Arginine and proline metabolism in an organism or community that the file does not name
Subsystem of Model Exported from COBRA Toolbox (emilpaulitz/PCM), a genome-scale metabolic model of an organism or community that the file does not name. It holds 43 reactions and 22 genes.

1. CBP synthase, EC 6.3.5.5
   H2O, water + 2 Adenosine 5-triphosphate + Glutamine + Bicarbonate + 3.20594 prot_G00127 + 1.25706 prot_G00815 → 2 Adenosine 5-diphosphate + Orthophosphate + Glutamate + 2 H+, proton + Carbamoyl phosphate  (chloroplast)
   Genes: ATBla_1_1G36610 and ATBla_1_3G36820

2. ATP:N-acetyl-L-glutamate 5-phosphotransferase (reversible), EC 2.7.2.8
   Adenosine 5-diphosphate + N-Acetyl-L-glutamate 5-phosphate + 0.04492 prot_G00920 → Adenosine 5-triphosphate + H+, proton + N-Acetyl-L-glutamate  (chloroplast)
   Genes: ATBla_1_3G52960

3. carbon-dioxide:ammonia ligase (ADP-forming,carbamate-phosphorylating), EC 6.3.4.16
   H2O, water + 2 Adenosine 5-triphosphate + CO2, carbon dioxide + Ammonia + 6.30003 prot_Q42601 → 2 Adenosine 5-diphosphate + Orthophosphate + 3 H+, proton + Carbamoyl phosphate  (chloroplast)
   Genes: At1g29900
   Note: Imported from aragem model, gpr from Uniprot

4. L-glutamate:NAD+ oxidoreductase (deaminating) (reversible), EC 1.4.1.14, 1.4.1.2, 1.4.1.3
   NADH + alpha-Ketoglutarate, 2-Oxoglutarate + H+, proton + Ammonia + 0.168154 prot_Q9LV03 → H2O, water + Glutamate + NAD+  (chloroplast)
   Genes: At5g53460
   Note: Imported from aragem model, gpr from Uniprot

5. L-glutamate:NAD+ oxidoreductase (deaminating), EC 1.4.1.14, 1.4.1.2, 1.4.1.3
   H2O, water + Glutamate + NAD+ + 0.414779 prot_Q9LV03 → NADH + alpha-Ketoglutarate, 2-Oxoglutarate + H+, proton + Ammonia  (chloroplast)
   Genes: At5g53460
   Note: Imported from aragem model, gpr from Uniprot

6. L-glutamate:NADP+ oxidoreductase (deaminating) (reversible), EC 1.4.1.13, 1.4.1.3, 1.4.1.4
   NADPH + alpha-Ketoglutarate, 2-Oxoglutarate + H+, proton + Ammonia + 0.44804 prot_standard → H2O, water + NADP+ + Glutamate  (chloroplast)
   Note: Imported from aragem model, gpr from Uniprot

7. L-glutamate:NADP+ oxidoreductase (deaminating), EC 1.4.1.13, 1.4.1.3, 1.4.1.4
   H2O, water + NADP+ + Glutamate + 0.44804 prot_standard → NADPH + alpha-Ketoglutarate, 2-Oxoglutarate + H+, proton + Ammonia  (chloroplast)
   Note: Imported from aragem model, gpr from Uniprot

8. L-Aspartate:2-oxoglutarate aminotransferase, EC 2.6.1.1
   alpha-Ketoglutarate, 2-Oxoglutarate + Aspartate + 0.0205236 prot_G00554 → Glutamate + Oxaloacetate  (chloroplast)
   Genes: ATBla_1_2G22170

9. acetyl-CoA:L-glutamate N-acetyltransferase, EC 2.3.1.1
   [FA0705] CoA 2:0 [Acetyl coenzyme A] + Glutamate + H+, proton + 23.9241 prot_Q84JF4 → N-Acetyl-L-glutamate + CoA  (chloroplast)
   Genes: At2g22910

10. acetyl-CoA:L-glutamate N-acetyltransferase (reversible), EC 2.3.1.1
   N-Acetyl-L-glutamate + CoA + 23.9241 prot_Q84JF4 → [FA0705] CoA 2:0 [Acetyl coenzyme A] + Glutamate + H+, proton  (chloroplast)
   Genes: At2g22910

11. acetyl-CoA:L-glutamate N-acetyltransferase, EC 2.3.1.1
   [FA0705] CoA 2:0 [Acetyl coenzyme A] + Glutamate + H+, proton + 17.3483 prot_Q9ZUR7 → N-Acetyl-L-glutamate + CoA  (chloroplast)
   Genes: At2g37500

12. acetyl-CoA:L-glutamate N-acetyltransferase (reversible), EC 2.3.1.1
   N-Acetyl-L-glutamate + CoA + 17.3483 prot_Q9ZUR7 → [FA0705] CoA 2:0 [Acetyl coenzyme A] + Glutamate + H+, proton  (chloroplast)
   Genes: At2g37500

13. acetyl-CoA:L-glutamate N-acetyltransferase, EC 2.3.1.1
   [FA0705] CoA 2:0 [Acetyl coenzyme A] + Glutamate + H+, proton + 24.0011 prot_B5X4Z4 → N-Acetyl-L-glutamate + CoA  (chloroplast)
   Genes: At4g37670

14. acetyl-CoA:L-glutamate N-acetyltransferase (reversible), EC 2.3.1.1
   N-Acetyl-L-glutamate + CoA + 24.0011 prot_B5X4Z4 → [FA0705] CoA 2:0 [Acetyl coenzyme A] + Glutamate + H+, proton  (chloroplast)
   Genes: At4g37670

15. L-Aspartate:2-oxoglutarate aminotransferase (reversible), EC 2.6.1.1
   Glutamate + Oxaloacetate + 0.0205236 prot_G00554 → alpha-Ketoglutarate, 2-Oxoglutarate + Aspartate  (chloroplast)
   Genes: ATBla_1_2G22170

16. L-Aspartate:2-oxoglutarate aminotransferase, EC 2.6.1.1
   alpha-Ketoglutarate, 2-Oxoglutarate + Aspartate + 0.0206248 prot_G01176 → Glutamate + Oxaloacetate  (chloroplast)
   Genes: ATBla_1_4G38830

17. L-Aspartate:2-oxoglutarate aminotransferase (reversible), EC 2.6.1.1
   Glutamate + Oxaloacetate + 0.0206248 prot_G01176 → alpha-Ketoglutarate, 2-Oxoglutarate + Aspartate  (chloroplast)
   Genes: ATBla_1_4G38830

18. L-ornithine:2-oxo-acid aminotransferase, EC 2.6.1.13
   alpha-Ketoglutarate, 2-Oxoglutarate + L-Ornithine + H+, proton + 0.44804 prot_standard → Glutamate + L-glutamic  (chloroplast)
   Note: Evidence and GPR from Uniprot or BRENDA

19. L-ornithine:2-oxo-acid aminotransferase (reversible), EC 2.6.1.13
   Glutamate + L-glutamic + 0.44804 prot_standard → alpha-Ketoglutarate, 2-Oxoglutarate + L-Ornithine + H+, proton  (chloroplast)
   Note: Evidence and GPR from Uniprot or BRENDA

20. N2-Acetyl-L-ornithine:2-oxoglutarate aminotransferase, EC 2.6.1.11
   alpha-Ketoglutarate, 2-Oxoglutarate + H+, proton + N-Acetylornithine + 7.26111 prot_G00095 → Glutamate + N-Acetyl-L-glutamate 5-semialdehyde  (chloroplast)
   Genes: ATBla_1_1G72410

21. N2-Acetyl-L-ornithine:2-oxoglutarate aminotransferase (reversible), EC 2.6.1.11
   Glutamate + N-Acetyl-L-glutamate 5-semialdehyde + 7.26111 prot_G00095 → alpha-Ketoglutarate, 2-Oxoglutarate + H+, proton + N-Acetylornithine  (chloroplast)
   Genes: ATBla_1_1G72410

22. 2-(Nomega-L-arginino)succinate arginine-lyase (fumarate-forming) (reversible), EC 4.3.2.1
   L-Arginine + 2 H+, proton + Fumarate + 0.00457452 prot_G01464 → N-(L-Arginino)succinate  (chloroplast)
   Genes: ATBla_1_5G19280

23. 2-(Nomega-L-arginino)succinate arginine-lyase (fumarate-forming), EC 4.3.2.1
   N-(L-Arginino)succinate + 0.00457452 prot_G01464 → L-Arginine + 2 H+, proton + Fumarate  (chloroplast)
   Genes: ATBla_1_5G19280

24. L-arginine amidinohydrolase, EC 3.5.3.1
   H2O, water + L-Arginine + 0.00931979 prot_Q9ZPF5 → L-Ornithine + Urea  (chloroplast)
   Genes: At4g08870
   Note: Imported from aragem model, gpr from Uniprot

25. L-arginine amidinohydrolase (reversible), EC 3.5.3.1
   L-Ornithine + Urea + 0.00931979 prot_Q9ZPF5 → H2O, water + L-Arginine  (chloroplast)
   Genes: At4g08870
   Note: Imported from aragem model, gpr from Uniprot

26. L-glutamine amidohydrolase, EC 1.4.7.1, 2.6.1.85, 6.3.4.2, 6.3.5.5
   H2O, water + Glutamine + 2.9523 prot_G00474 → Glutamate + Ammonia  (chloroplast)
   Genes: ATBla_1_2G28310

27. L-glutamine amidohydrolase, EC 1.4.7.1, 2.6.1.85, 6.3.4.2, 6.3.5.5
   H2O, water + Glutamine + 5.08203 prot_G00470 → Glutamate + Ammonia  (chloroplast)
   Genes: ATBla_1_2G40390

28. L-glutamine amidohydrolase, EC 1.4.7.1, 2.6.1.85, 6.3.4.2, 6.3.5.5
   H2O, water + Glutamine + 5.05549 prot_G01511 → Glutamate + Ammonia  (chloroplast)
   Genes: ATBla_1_5G13020

29. L-glutamine amidohydrolase, EC 1.4.7.1, 2.6.1.85, 6.3.4.2, 6.3.5.5
   H2O, water + Glutamine + 6.92661 prot_G01282 → Glutamate + Ammonia  (chloroplast)
   Genes: ATBla_1_5G52220

30. N2-acetyl-L-ornithine amidohydrolase, EC 3.5.1.14, 3.5.1.16
   H2O, water + N-Acetylornithine + 0.44804 prot_standard → Acetate + L-Ornithine + H+, proton  (chloroplast)
   Note: Evidence and GPR from Uniprot or BRENDA

31. Carbamoyl-phosphate:L-ornithine carbamoyltransferase, EC 2.1.3.3
   L-Ornithine + Carbamoyl phosphate + 0.0126741 prot_G00250 → Orthophosphate + L-Citrulline  (chloroplast)
   Genes: ATBla_1_1G67410

32. Carbamoyl-phosphate:L-ornithine carbamoyltransferase (reversible), EC 2.1.3.3
   Orthophosphate + L-Citrulline + 0.105617 prot_G00250 → L-Ornithine + Carbamoyl phosphate  (chloroplast)
   Genes: ATBla_1_1G67410

33. L-Citrulline:L-aspartate ligase (AMP-forming), EC 6.3.4.5
   Adenosine 5-triphosphate + Aspartate + L-Citrulline + 0.723137 prot_G00962 → Adenosine 5-monophosphate + Diphosphate, Pyrophosphate + N-(L-Arginino)succinate  (chloroplast)
   Genes: ATBla_1_4G31680

34. L-proline:NADP+ 5-oxidoreductase (reversible), EC 1.5.1.2
   NADPH + 2 H+, proton + (S)-1-pyrroline-5-carboxylate + 0.44804 prot_standard → NADP+ + L-Proline  (chloroplast)

35. L-proline:NADP+ 5-oxidoreductase, EC 1.5.1.2
   NADP+ + L-Proline + 0.44804 prot_standard → NADPH + 2 H+, proton + (S)-1-pyrroline-5-carboxylate  (chloroplast)

36. ATP:N-acetyl-L-glutamate 5-phosphotransferase, EC 2.7.2.8
   Adenosine 5-triphosphate + H+, proton + N-Acetyl-L-glutamate + 0.04492 prot_G00920 → Adenosine 5-diphosphate + N-Acetyl-L-glutamate 5-phosphate  (chloroplast)
   Genes: ATBla_1_3G52960

37. N-acetyl-L-glutamate-5-semialdehyde:NADP+ 5-oxidoreductase (phosphrylating) (reversible), EC 1.2.1.38
   NADPH + N-Acetyl-L-glutamate 5-phosphate + 6.94393 prot_G00580 → NADP+ + Orthophosphate + H+, proton + N-Acetyl-L-glutamate 5-semialdehyde  (chloroplast)
   Genes: ATBla_1_2G19970

38. (spontaneous) (reversible)
   H2O, water + H+, proton + (S)-1-pyrroline-5-carboxylate → L-glutamic  (chloroplast)

39. (spontaneous)
   L-glutamic → H2O, water + H+, proton + (S)-1-pyrroline-5-carboxylate  (chloroplast)

40. agmatine amidinohydrolase, EC 3.5.3.11
   H2O, water + Agmatine + 3.51667 prot_Q9ZPF5 → Urea + Putrescine  (chloroplast)
   Genes: At4g08870
   Note: Imported from aragem model, gpr from Uniprot

41. N-acetyl-L-glutamate-5-semialdehyde:NADP+ 5-oxidoreductase (phosphrylating), EC 1.2.1.38
   NADP+ + Orthophosphate + H+, proton + N-Acetyl-L-glutamate 5-semialdehyde + 6.94393 prot_G00580 → NADPH + N-Acetyl-L-glutamate 5-phosphate  (chloroplast)
   Genes: ATBla_1_2G19970

42. L-arginine carboxy-lyase (agmatine-forming), EC 4.1.1.19
   L-Arginine + 1.92361 prot_Q9SI64 → Agmatine + CO2, carbon dioxide  (chloroplast)
   Genes: At2g16500
   Note: Imported from aragem model, gpr from Uniprot

43. L-arginine carboxy-lyase (agmatine-forming), EC 4.1.1.19
   L-Arginine + 1.94997 prot_O23141 → Agmatine + CO2, carbon dioxide  (chloroplast)
   Genes: At4g34710
   Note: Imported from aragem model, gpr from Uniprot

Genes: ATBla_1_1G36610, ATBla_1_3G36820, At1g29900, At5g53460, ATBla_1_2G28310, ATBla_1_2G40390, ATBla_1_5G13020, ATBla_1_5G52220, At2g22910, At2g37500, At4g37670, ATBla_1_2G22170, ATBla_1_4G38830, At4g08870, At2g16500, At4g34710, ATBla_1_5G19280, ATBla_1_1G67410, ATBla_1_4G31680, ATBla_1_1G72410, ATBla_1_3G52960, ATBla_1_2G19970